Cardiolipin Biosynthesis CL(18:1(9Z)/14:0/18:2(9Z,12Z)/18:4(6Z,9Z,12Z,15Z)) (SMP0213919)

Organism: Homo sapiens
Category: Metabolite Pathway / Metabolic

Reactions among these elements:
1. Dihydroxyacetone phosphate + NADH => Glycerol 3-phosphate + NAD; enzyme: Glycerol-3-phosphate dehydrogenase [NAD(+)], cytoplasmic (GPD1)
2. Oleoyl-CoA + Glycerol 3-phosphate => Coenzyme A + LysoPA(18:1(9Z)/0:0); enzyme: Glycerol-3-phosphate acyltransferase (GPAM), glycerol-3-phosphate acyltransferase

Proteins:
Glycerol-3-phosphate dehydrogenase [NAD(+)], cytoplasmic (GPD1, P21695); 1-Acyl-sn-glycerol-3-phosphate acyltransferase epsilon (AGPAT5, Q9NUQ2); Phosphatidate cytidylyltransferase 2 (CDS2, O95674); CDP-diacylglycerol--glycerol-3-phosphate 3-phosphatidyltransferase, mitochondrial (PGS1, Q32NB8); Phosphatidylglycerophosphatase and protein-tyrosine phosphatase 1 (PTPMT1, Q8WUK0); Cardiolipin synthase (CRLS1, Q9UJA2); Glycerol-3-phosphate acyltransferase

Genes in the diagram:
GPAM

Metabolites:
CDP-DG(18:1(9Z)/14:0); Coenzyme A; Cytidine monophosphate; Cytidine triphosphate; Dihydroxyacetone phosphate; Glycerol 3-phosphate; Hydrogen Ion; LysoPA(18:1(9Z)/0:0); NAD; NADH; Oleoyl-CoA; PA(18:1(9Z)/14:0); PG(16:0/16:0); PGP(18:1(9Z)/14:0); Phosphate; Pyrophosphate; Tetradecanoyl-CoA ; Water

Summary:
Cardiolipin (CL) is an important component of the inner mitochondrial membrane where it constitutes about 20% of the total lipid composition. It is essential for the optimal function of numerous enzymes that are involved in mitochondrial energy metabolism (Wikipedia). Cardiolipin biosynthesis occurs mainly in the mitochondria, but there also exists an alternative synthesis route for CDP-diacylglycerol that takes place in the endoplasmic reticulum. This second route may supplement this pathway. All membrane-localized enzymes are coloured dark green in the image. First, dihydroxyacetone phosphate (or glycerone phosphate) from glycolysis is used by the cytosolic enzyme glycerol-3-phosphate dehydrogenase [NAD(+)] to synthesize sn-glycerol 3-phosphate. Second, the mitochondrial outer membrane enzyme glycerol-3-phosphate acyltransferase esterifies an acyl-group to the sn-1 position of sn-glycerol 3-phosphate to form 1-acyl-sn-glycerol 3-phosphate (lysophosphatidic acid or LPA). Third, the enzyme 1-acyl-sn-glycerol-3-phosphate acyltransferase converts LPA into phosphatidic acid (PA or 1,2-diacyl-sn-glycerol 3-phosphate) by esterifying an acyl-group to the sn-2 position of the glycerol backbone. PA is then transferred to the inner mitochondrial membrane to continue cardiolipin synthesis. Fourth, magnesium-dependent phosphatidate cytidylyltransferase catalyzes the conversion of PA into CDP-diacylglycerol. Fifth, CDP-diacylglycerol--glycerol-3-phosphate 3-phosphatidyltransferase synthesizes phosphatidylglycerophosphate (PGP). Sixth, phosphatidylglycerophosphatase and protein-tyrosine phosphatase dephosphorylates PGP to form phosphatidylglycerol (PG). Last, cardiolipin synthase catalyzes the synthesis of cardiolipin by transferring a phosphatidyl group from a second CDP-diacylglycerol to PG. It requires a divalent metal cation cofactor.

References:
PMID 16678169, PMID 21173190, PMID 22409430, PMID 18238778, PMID 16460752, PMID 24549054, PMID 7772607, PMID 14702039, PMID 17974005